Lipopolysaccharide Biosynthesis / Recycling in Achromobacter xylosoxidans
Subsystem of Achromobacter xylosoxidans GCF_001707485.1 (cristalzucsd/Achromobacter_xylosoxidans), a genome-scale metabolic model of Achromobacter xylosoxidans. It holds 42 reactions and 35 genes.
The model file names no subsystems; reactions are grouped by the subsystem or pathway that their identifiers have in BiGG, VMH, KEGG or MetaCyc, so a group may be only a fragment of its pathway.

- Inner core oligosaccharide lipid A (E coli) + UDPglucose -> H+ + Glucosyl-inner core oligosaccharide lipid A + UDP in the cytoplasm. Glucosyltransferase I (LPS core synthesis), encoded by G_WP_068951437__46__1.
- Glucosyl-galactosyl-glucosyl-inner core oligosaccharide lipid A + UDPglucose -> H+ + Glucosyl-glucosyl-galactosyl-glucosyl-inner core oligosaccharide lipid A + UDP in the cytoplasm. Glucosyltransferase III (LPS core synthesis), encoded by G_WP_049072650__46__1.
- ADP-L-glycero-D-manno-heptose + Glucosyl-glucosyl-galactosyl-glucosyl-inner core oligosaccharide lipid A -> H+ + ADP + Core oligosaccharide lipid A in the cytoplasm. Heptosyltransferase IV (LPS core synthesis) (EC 2.4.1.56), encoded by G_WP_059269741__46__1.
- ATP [cytoplasm] + H2O [cytoplasm] + Core oligosaccharide lipid A [cytoplasm] -> H+ [cytoplasm] + ADP [cytoplasm] + Phosphate [cytoplasm] + Core oligosaccharide lipid A [periplasm]. Core oligosaccharide lipid A transport via ABC system (periplasm), encoded by G_WP_049072658__46__1.
- ATP [cytoplasm] + Core oligosaccharide lipid A [periplasm] + H2O [cytoplasm] -> H+ [cytoplasm] + ADP [cytoplasm] + Phosphate [cytoplasm] + Core oligosaccharide lipid A [extracellular]. Core oligosaccharide lipid A transport via ABC system (periplasm to extracellular), encoded by (G_WP_049072684__46__1 or G_WP_049072684__46__1) and G_WP_049076872__46__1 and G_WP_049076870__46__1 and G_WP_054416769__46__1 and G_WP_049071102__46__1 and G_WP_054419996__46__1 and G_WP_068952606__46__1.
- H+ + Core oligosaccharide lipid A + Hexadecanoate (n-C16:0) -> Hepta-acylated core oligosaccharide lipid A (E. coli) + H2O in the extracellular. Core oligosaccharide lipid A:hexadecanoate transferase (n-C16:0) (extracellular membrane), encoded by G_WP_049071412__46__1.
- ATP [cytoplasm] + KDO(2)-lipid IV(A) [periplasm] + H2O [cytoplasm] -> H+ [cytoplasm] + ADP [cytoplasm] + Phosphate [cytoplasm] + KDO(2)-lipid IV(A) [extracellular]. KDO(2)-lipid IV A transport via ABC system (periplasm to extracellular), encoded by G_WP_049076872__46__1.
- ATP [cytoplasm] + 4-Amino-4-deoxy-L-arabinose modified core oligosaccharide lipid A [periplasm] + H2O [cytoplasm] -> H+ [cytoplasm] + ADP [cytoplasm] + Phosphate [cytoplasm] + 4-Amino-4-deoxy-L-arabinose modified core oligosaccharide lipid A [extracellular]. Arabinose modified core oligosaccharide lipid A transport via ABC system (periplasm to extracellular), encoded by G_WP_049076872__46__1.
- Core oligosaccharide lipid A diphosphate [periplasm] + ATP [cytoplasm] + H2O [cytoplasm] -> H+ [cytoplasm] + ADP [cytoplasm] + Phosphate [cytoplasm] + Core oligosaccharide lipid A diphosphate [extracellular]. Core oligosaccharide lipid A diphosphate transport via ABC system (periplasm to extracellular), encoded by G_WP_049076872__46__1.
- Uridine 5''-diphospho-{beta}-4-deoxy-4-formamido-L-arabinose + Undecaprenyl phosphate -> Undecaprenyl phosphate-4-amino-4-formyl-L-arabinose + UDP in the cytoplasm. Undecaprenyl phosphate-L-Ara4FN transferase, encoded by G_WP_049071292__46__1.
- Phosphoenolpyruvate + H2O + D-Arabinose 5-phosphate -> Phosphate + 3-Deoxy-D-manno-octulosonate 8-phosphate in the cytoplasm. 3-deoxy -D-manno-octulosonic -acid 8-phosphate synthase (EC 2.5.1.55), encoded by G_WP_059271408__46__1.
- H2O + 3-Deoxy-D-manno-octulosonate 8-phosphate -> Phosphate + 3-Deoxy-D-manno-2-octulosonate in the cytoplasm. 3-deoxy-manno-octulosonate-8-phosphatase (EC 3.1.3.45), encoded by G_WP_080977522__46__1.
- CTP + 3-Deoxy-D-manno-2-octulosonate -> Diphosphate + CMP-3-deoxy-D-manno-octulosonate in the cytoplasm. 3-deoxy-manno-octulosonate cytidylyltransferase (EC 2.7.7.38), encoded by G_WP_049073093__46__1.
- CMP-3-deoxy-D-manno-octulosonate + KDO-lipid IV(A) -> H+ + CMP + KDO(2)-lipid IV(A) in the cytoplasm. 3-deoxy-D-manno-octulosonic acid transferase (EC 2.4.99.13), encoded by G_WP_068950507__46__1.
- Cis-hexadec-9-enoyl-[acyl-carrier protein] (n-C16:1) + KDO(2)-lipid IV(A) -> KDO(2)-lipid IV(A) with palmitoleoyl + Acyl carrier protein in the cytoplasm. Endotoxin Synthesis (palmitoleoyl ACP), encoded by G_WP_049077062__46__1.
- UDP-N-acetyl-D-glucosamine + (R)-3-Hydroxytetradecanoyl-[acyl-carrier protein] <-> UDP-3-O-(3-hydroxytetradecanoyl)-N-acetylglucosamine + Acyl carrier protein in the cytoplasm. UDP-N-acetylglucosamine acyltransferase (EC 2.3.1.129), encoded by G_WP_049074247__46__1.
- UDP-3-O-(3-hydroxytetradecanoyl)-N-acetylglucosamine + H2O -> Acetate + UDP-3-O-(3-hydroxytetradecanoyl)-D-glucosamine in the cytoplasm. UDP-3-O-acetylglucosamine deacetylase (EC 3.5.1.108), encoded by lpxC.
- UDP-3-O-(3-hydroxytetradecanoyl)-D-glucosamine + (R)-3-Hydroxytetradecanoyl-[acyl-carrier protein] -> H+ + UDP-2,3-bis(3-hydroxytetradecanoyl)glucosamine + Acyl carrier protein in the cytoplasm. UDP-3-O-(3-hydroxymyristoyl)glucosamine acyltransferase (EC 2.3.1.191), encoded by G_WP_068950541__46__1.
- UDP-2,3-bis(3-hydroxytetradecanoyl)glucosamine + H2O -> 2 H+ + UMP + 2,3-Bis(3-hydroxytetradecanoyl)-beta-D-glucosaminyl 1-phosphate in the cytoplasm. UDP-sugar hydrolase (EC 3.6.1.54), encoded by G_WP_059271935__46__1.
- 2,3-Bis(3-hydroxytetradecanoyl)-beta-D-glucosaminyl 1-phosphate + UDP-2,3-bis(3-hydroxytetradecanoyl)glucosamine -> H+ + Lipid A Disaccharide + UDP in the cytoplasm. Lipid A disaccaride synthase (EC 2.4.1.182), encoded by G_WP_049074245__46__1.
- ATP + Lipid A Disaccharide -> H+ + ADP + 2,3,2'3'-Tetrakis(beta-hydroxymyristoyl)-D-glucosaminyl-1,6-beta-D-glucosamine 1,4'-bisphosphate in the cytoplasm. Tetraacyldisaccharide 4'kinase (EC 2.7.1.130), encoded by G_WP_059271493__46__1.
- CMP-3-deoxy-D-manno-octulosonate + 2,3,2'3'-Tetrakis(beta-hydroxymyristoyl)-D-glucosaminyl-1,6-beta-D-glucosamine 1,4'-bisphosphate -> H+ + CMP + KDO-lipid IV(A) in the cytoplasm. 3-deoxy-D-manno-octulosonic acid transferase (EC 2.4.99.12), encoded by G_WP_068950507__46__1.
- KDO(2)-lipid IV(A) with palmitoleoyl + Myristoyl-ACP (n-C14:0ACP) -> Cold adapted KDO(2)-lipid (A) + Acyl carrier protein in the cytoplasm. Endotoxin Synthesis (myristoyl transferase), encoded by G_WP_049077062__46__1.
- ATP [cytoplasm] + H2O [cytoplasm] + Cold adapted KDO(2)-lipid (A) [cytoplasm] -> H+ [cytoplasm] + Cold adapted KDO(2)-lipid (A) [periplasm] + ADP [cytoplasm] + Phosphate [cytoplasm]. Lipid (cold) A transport via ABC system (periplasm), encoded by G_WP_049072658__46__1.
- Cold adapted KDO(2)-lipid (A) [periplasm] + ATP [cytoplasm] + H2O [cytoplasm] -> H+ [cytoplasm] + ADP [cytoplasm] + Cold adapted KDO(2)-lipid (A) [extracellular] + Phosphate [cytoplasm]. Cold lipid A transport via ABC system (periplasm to extracellular), encoded by G_WP_049076872__46__1.
- Dodecanoyl-ACP (n-C12:0ACP) + KDO(2)-lipid IV(A) -> KDO(2)-lipid IV(A) with laurate + Acyl carrier protein in the cytoplasm. Endotoxin Synthesis (lauroyl transferase) (EC 2.3.1.241), encoded by G_WP_059272825__46__1 or G_WP_059272825__46__1.
- KDO(2)-lipid IV(A) with laurate + Myristoyl-ACP (n-C14:0ACP) -> KDO(2)-lipid (A) + Acyl carrier protein in the cytoplasm. Endotoxin Synthesis (myristoyl transferase) (EC 2.3.1.243), encoded by G_WP_049077062__46__1.
- KDO(2)-lipid (A) [cytoplasm] + ATP [cytoplasm] + H2O [cytoplasm] -> H+ [cytoplasm] + ADP [cytoplasm] + Phosphate [cytoplasm] + KDO(2)-lipid (A) [periplasm]. Lipid A transport via ABC system (periplasm), encoded by G_WP_049072658__46__1.
- KDO(2)-lipid (A) [periplasm] + ATP [cytoplasm] + H2O [cytoplasm] -> H+ [cytoplasm] + ADP [cytoplasm] + Phosphate [cytoplasm] + KDO(2)-lipid (A) [extracellular]. Lipid A transport via ABC system (periplasm to extracellular), encoded by (G_WP_049072684__46__1 or G_WP_049072684__46__1) and G_WP_049076872__46__1 and G_WP_049076870__46__1 and G_WP_054416769__46__1 and G_WP_049071102__46__1 and G_WP_054419996__46__1 and G_WP_068952606__46__1.
- H+ + KDO(2)-lipid (A) + Hexadecanoate (n-C16:0) -> Hepta-acylated KDO(2)-lipid (A) + H2O in the extracellular. Lipid A:hexadecanoate transferase (n-C16:0) (extracellular membrane), encoded by G_WP_049071412__46__1.
- ADP-L-glycero-D-manno-heptose + KDO(2)-lipid (A) -> H+ + Heptosyl-kdo2-lipidA + ADP in the cytoplasm. Heptosyltransferase I (LPS core synthesis) (EC 2.4), encoded by G_WP_068950505__46__1.
- ADP-L-glycero-D-manno-heptose + Heptosyl-kdo2-lipidA -> H+ + ADP + Heptosyl-heptosyl-kdo2-lipidA in the cytoplasm. Heptosyltransferase II (LPS core synthesis) (EC 2), encoded by G_WP_049072803__46__1.
- Undecaprenyl-diphospho N-acetylglucosamine-N-acetylmannosaminuronate-N-acetamido-4,6-dideoxy-D-galactose [cytoplasm] -> Undecaprenyl-diphospho N-acetylglucosamine-N-acetylmannosaminuronate-N-acetamido-4,6-dideoxy-D-galactose [periplasm]. Enterobacterial common antigen transferase (flippase, cytoplasm to periplasm), encoded by G_WP_049077029__46__1.
- ATP [cytoplasm] + (enterobacterial common antigen)x4 core oligosaccharide lipid A [periplasm] + H2O [cytoplasm] -> H+ [cytoplasm] + ADP [cytoplasm] + Phosphate [cytoplasm] + (enterobacterial common antigen)x4 core oligosaccharide lipid A [extracellular]. Enterobacterial common antigen (x4) core oligosaccharide lipid A transport via ABC system (periplasm to extracellular), encoded by G_WP_049072436__46__1.
- Sedoheptulose 7-phosphate -> D-Glycero-D-manno-heptose 7-phosphate in the cytoplasm. Sedoheptulose 7-phosphate isomerase (EC 5.3.1.28), encoded by I6I48_RS02665.
- ATP + D-Glycero-D-manno-heptose 7-phosphate -> H+ + ADP + D-Glycero-D-manno-heptose 1,7-bisphosphate in the cytoplasm. D-glycero-D-manno-heptose 7-phosphate kinase, encoded by G_WP_053085994__46__1.
- H2O + D-Glycero-D-manno-heptose 1,7-bisphosphate -> Phosphate + D-Glycero-D-manno-heptose 1-phosphate in the cytoplasm. D-glycero-D-manno-heptose 1,7-bisphosphate phosphatase, encoded by G_WP_054416445__46__1.
- H+ + ATP + D-Glycero-D-manno-heptose 1-phosphate -> Diphosphate + ADP-D-glycero-D-manno-heptose in the cytoplasm. D-glycero-D-manno-hepose 1-phosphate adenyltransferase (EC 2.7.7.70), encoded by G_WP_054418999__46__1 or G_WP_053085994__46__1.
- ADP-D-glycero-D-manno-heptose -> ADP-L-glycero-D-manno-heptose in the cytoplasm. ADP-D-glycero-D-manno-heptose epimerase (EC 5.1.3.20), encoded by G_WP_049072350__46__1.
- ADP-L-glycero-D-manno-heptose + Phospho-heptosyl-heptosyl-kdo2-lipidA -> Heptosyl-phospho-heptosyl-heptosyl-kdo2-lipidA + H+ + ADP in the cytoplasm. Heptosyltransferase III (LPS core synthesis), encoded by G_WP_068950505__46__1.
- ATP [cytoplasm] + H2O [cytoplasm] + (O16 antigen)x4 core oligosaccharide lipid A [periplasm] -> H+ [cytoplasm] + (O16 antigen)x4 core oligosaccharide lipid A [extracellular] + ADP [cytoplasm] + Phosphate [cytoplasm]. O16 antigen (x4) core oligosaccharide lipid A transport via ABC system (periplasm to extracellular), encoded by (G_WP_049072684__46__1 or G_WP_049072684__46__1) and G_WP_049076872__46__1 and G_WP_049076870__46__1 and G_WP_054416769__46__1 and G_WP_049071102__46__1 and G_WP_054419996__46__1 and G_WP_068952606__46__1.
- ATP [cytoplasm] + Phosphoethanolamine KDO(2)-lipid (A) [periplasm] + H2O [cytoplasm] -> H+ [cytoplasm] + ADP [cytoplasm] + Phosphate [cytoplasm] + Phosphoethanolamine KDO(2)-lipid (A) [extracellular]. Phosphoethanolamine lipid A transport via ABC system (periplasm to extracellular), encoded by G_WP_063569790__46__1.

Genes: G_WP_059271935__46__1, G_WP_049073093__46__1, G_WP_049077062__46__1, G_WP_054416445__46__1, G_WP_054418999__46__1, G_WP_053085994__46__1, G_WP_080977522__46__1, lpxC, G_WP_049071412__46__1, G_WP_068951437__46__1, G_WP_049072658__46__1, G_WP_049072650__46__1, G_WP_049076872__46__1, G_WP_049071292__46__1, G_WP_068950541__46__1, G_WP_059271408__46__1, G_WP_059272825__46__1, G_WP_049077029__46__1, G_WP_049072436__46__1, G_WP_049072350__46__1, G_WP_049074245__46__1, G_WP_068950505__46__1, I6I48_RS02665, G_WP_049072803__46__1, G_WP_059269741__46__1, G_WP_068950507__46__1, G_WP_059271493__46__1, G_WP_049072684__46__1, G_WP_049076870__46__1, G_WP_054416769__46__1, G_WP_049071102__46__1, G_WP_054419996__46__1, G_WP_068952606__46__1, G_WP_049074247__46__1, G_WP_063569790__46__1